Path2Models BMID000000142647: beta-Alanine metabolism
Organism: Synechocystis sp. PCC 6803 substr. PCC-P
2 reactions and 5 genes.
The model assigns no subsystems; reactions are grouped by the KEGG pathway of their KEGG reaction, so a group may be only a fragment of its pathway. Arrows are two-way because the pipeline did not curate directions.

reaction | equation | compartment | EC | gene rule | PMID
MNXR4088_i: (R)-Pantoate:beta-alanine ligase (AMP-forming) | H(+) + diphosphate(3-) + AMP + (R)-pantothenate <-> beta-alanine zwitterion + ATP + (R)-pantoate | intracellular | 6.3.2.1 | SYNPCCP_1589 or MetaCyc_GJOT_1610_MONOMER | -
MNXR855_i: L-aspartate 1-carboxy-lyase (beta-alanine-forming) | H(+) + L-aspartate(1-) <-> CO(2) + beta-alanine zwitterion | intracellular | 4.1.1.11, 4.1.1.15 | SYNPCCP_0488 or SYNPCCP_2504 or MetaCyc_GJOT_2550_MONOMER | -

Genes: SYNPCCP_1589, MetaCyc_GJOT_1610_MONOMER, SYNPCCP_0488, SYNPCCP_2504, MetaCyc_GJOT_2550_MONOMER